1,5-anhydrofructose degradation in an organism or community that the file does not name
Subsystem of miBC2022_Anaerotardibacter_muris_CLA_AA_M13-draft (thh32/MiMiC2), a genome-scale metabolic model of an organism or community that the file does not name. It holds 4 reactions.

reaction | equation | compartment | EC | gene rule | PMID
D-glucose-6-phosphate aldose-ketose-isomerase | D-glucose-6-phosphate <-> D-fructose-6-phosphate | cytosol | 5.3.1.9 | - | -
beta-D-Glucose 6-phosphate ketol-isomerase | beta-D-Glucose 6-phosphate <-> D-fructose-6-phosphate | cytosol | 5.3.1.9 | - | -
alpha-D-Glucose 6-phosphate ketol-isomerase | D-glucose-6-phosphate <-> beta-D-Glucose 6-phosphate | cytosol | 5.3.1.9 | - | -
alpha-D-Glucose 6-phosphate ketol-isomerase | 6-O-phosphonato-alpha-D-glucopyranose <-> 6-O-phosphonato-beta-D-fructofuranose | cytosol | 5.3.1.9 | - | -